Pathway: Metabolic pathways - Thauera sinica (part 7 of 9)
KEGG pathway thk01100
Organism: Thauera sinica (Prokaryotes > Bacteria > Betaproteobacteria > Thauera)
Projected from a reference pathway through KEGG orthologs, so not all of it need apply to this organism.

Further reactions
- 2,5-Dichloro-4-oxohex-2-enedioate <=> 2,5-Dichloro-carboxymethylenebut-2-en-4-olide. 2,5-Dichloro-carboxymethylenebut-2-en-4-olide + H2O <=> 2,5-Dichloro-4-oxohex-2-enedioate (R06835, EC 3.1.1.45). Catalysed by carboxymethylenebutenolidase: CCZ27_09290, CCZ27_16505.
- Fumarate <=> L-Aspartate. L-Aspartate <=> Fumarate + Ammonia (R00490, EC 4.3.1.1). Catalysed by aspartate ammonia-lyase: aspA (CCZ27_06635).
- L-Glutamate <=> L-Glutamine. L-Glutamine + H2O <=> L-Glutamate + Ammonia (R00256, EC 3.5.1.38, 6.3.5.5). Catalysed by carbamoyl-phosphate synthase large subunit: carB; carbamoyl-phosphate synthase small subunit: CCZ27_11230; glutamin-(asparagin-)ase: CCZ27_16325.
- L-Glutamate <=> D-Glutamate (R00260, EC 5.1.1.3). Catalysed by glutamate racemase: CCZ27_13130.
- 2-Oxoglutarate <=> L-Glutamate. 2 L-Glutamate + NADP+ <=> L-Glutamine + 2-Oxoglutarate + NADPH + H+ (R00114, EC 1.4.1.13). Catalysed by glutamate synthase (NADPH) large chain: CCZ27_16085; glutamate synthase (NADPH) small chain: gltD.
- L-Glutamate <=> (S)-1-Pyrroline-5-carboxylate. (S)-1-Pyrroline-5-carboxylate + NAD+ + 2 H2O <=> L-Glutamate + NADH + H+ (R00707, EC 1.2.1.88). Catalysed by RHH-type transcriptional regulator, proline utilization regulon repressor / proline dehydrogenase / delta 1-pyrroline-5-carboxylate dehydrogenase: putA.
- 2-Oxoglutarate <=> L-Glutamate. L-Glutamate + NAD+ + H2O <=> 2-Oxoglutarate + Ammonia + NADH + H+ (R00243, EC 1.4.1.2). Catalysed by glutamate dehydrogenase: CCZ27_21585.
- Glyoxylate <=> 2-Hydroxy-3-oxopropanoate. 2 Glyoxylate <=> 2-Hydroxy-3-oxopropanoate + CO2 (R00013, EC 4.1.1.47). Catalysed by tartronate-semialdehyde synthase: gcl (CCZ27_15370).
- L-erythro-4-Hydroxyglutamate <=> L-1-Pyrroline-3-hydroxy-5-carboxylate. L-1-Pyrroline-3-hydroxy-5-carboxylate + NAD+ + 2 H2O <=> L-erythro-4-Hydroxyglutamate + NADH + H+ (R04444, EC 1.2.1.88). Catalysed by RHH-type transcriptional regulator, proline utilization regulon repressor / proline dehydrogenase / delta 1-pyrroline-5-carboxylate dehydrogenase: putA.
- L-erythro-4-Hydroxyglutamate <=> L-1-Pyrroline-3-hydroxy-5-carboxylate. L-1-Pyrroline-3-hydroxy-5-carboxylate + NADP+ + 2 H2O <=> L-erythro-4-Hydroxyglutamate + NADPH + H+ (R04445, EC 1.2.1.88). Catalysed by RHH-type transcriptional regulator, proline utilization regulon repressor / proline dehydrogenase / delta 1-pyrroline-5-carboxylate dehydrogenase: putA.
- L-erythro-4-Hydroxyglutamate <=> L-4-Hydroxyglutamate semialdehyde. L-erythro-4-Hydroxyglutamate + NADH + H+ <=> L-4-Hydroxyglutamate semialdehyde + NAD+ + H2O (R05051, EC 1.2.1.88). Catalysed by RHH-type transcriptional regulator, proline utilization regulon repressor / proline dehydrogenase / delta 1-pyrroline-5-carboxylate dehydrogenase: putA.
- (4R)-4-Hydroxy-2-oxoglutarate <=> L-erythro-4-Hydroxyglutamate. D-Aspartate + (4R)-4-Hydroxy-2-oxoglutarate <=> Oxaloacetate + L-erythro-4-Hydroxyglutamate (R05053, EC 2.6.1.21). Catalysed by D-alanine transaminase: CCZ27_21260.
- Glyoxylate <=> Glycolate. Glycolate + Acceptor <=> Glyoxylate + Reduced acceptor (R00476, EC 1.1.99.14). Catalysed by glycolate dehydrogenase FAD-linked subunit: CCZ27_03385; glycolate dehydrogenase FAD-binding subunit: CCZ27_03395; glycolate dehydrogenase iron-sulfur subunit: CCZ27_03400.
- Hydroxypyruvate <=> 2-Hydroxy-3-oxopropanoate (R01394, EC 5.3.1.22). Catalysed by hydroxypyruvate isomerase: hyi (CCZ27_15375).
- Ammonia <=> Hydroxylamine. Ammonia + NAD+ + H2O <=> Hydroxylamine + NADH + H+ (R00143, EC 1.7.99.1). Catalysed by nitrite reductase (NO-forming) / hydroxylamine reductase: CCZ27_06700.
- Acetate <=> Acetyl-CoA. ATP + Acetate + CoA <=> ADP + Acetyl-CoA + Orthophosphate (R00229, EC 6.2.1.13). Catalysed by acetate---CoA ligase (ADP-forming): CCZ27_15640.
- Acetate <=> Acetyl adenylate. ATP + Acetate <=> Diphosphate + Acetyl adenylate (R00316, EC 6.2.1.1). Catalysed by acetyl-CoA synthetase: CCZ27_01710, acs.
- Acetyl adenylate <=> Acetyl-CoA. Acetyl adenylate + CoA <=> AMP + Acetyl-CoA (R00236, EC 6.2.1.1). Catalysed by acetyl-CoA synthetase: CCZ27_01710, acs.
- Acetaldehyde <=> Acetate. Acetaldehyde + NAD+ + H2O <=> Acetate + NADH + H+ (R00710, EC 1.2.1.3). Catalysed by aldehyde dehydrogenase (NAD+): CCZ27_18335.
- Acetaldehyde <=> Acetate. Acetaldehyde + NADP+ + H2O <=> Acetate + NADPH + H+ (R00711, EC 1.2.1.-). Catalysed by aldehyde dehydrogenase: CCZ27_04645.
- (S)-Lactate <=> Lactoyl-CoA. Lactoyl-CoA + Propanoate <=> (S)-Lactate + Propanoyl-CoA (R01449, EC 2.8.3.1). Catalysed by propionate CoA-transferase: CCZ27_17810, CCZ27_21055.
- Pyruvate <=> (R)-Lactate. (R)-Lactate + 2 Ferricytochrome c <=> Pyruvate + 2 Ferrocytochrome c + 2 H+ (R00197, EC 1.1.2.4). Catalysed by D-lactate dehydrogenase (cytochrome): CCZ27_14635.
- Acetyl phosphate <=> Acetate. Acetyl phosphate + H2O <=> Acetate + Orthophosphate (R00317, EC 3.6.1.7). Catalysed by acylphosphatase: CCZ27_03085.
- Pyruvate <=> Acetyl-CoA. Acetyl-CoA + Formate <=> CoA + Pyruvate (R00212, EC 2.3.1.54). Catalysed by formate C-acetyltransferase: pflB (CCZ27_05760).
- Pyruvate <=> (R)-Lactate. (R)-Lactate + Acceptor <=> Pyruvate + Reduced acceptor (R00297, EC 1.1.99.6). Catalysed by D-lactate dehydrogenase: CCZ27_07015.
- Pyruvate <=> L-Cysteine. L-Cysteine + H2O <=> Hydrogen sulfide + Pyruvate + Ammonia (R00782, EC 4.4.1.13). Catalysed by cysteine-S-conjugate beta-lyase: metC.
- L-Cystine <=> Thiocysteine. L-Cystine + H2O <=> Pyruvate + Ammonia + Thiocysteine (R02408, EC 4.4.1.13). Catalysed by cysteine-S-conjugate beta-lyase: metC.
- Pyruvate <=> D-Alanine. D-Alanine + 2-Oxoglutarate <=> Pyruvate + D-Glutamate (R01148, EC 2.6.1.21). Catalysed by D-alanine transaminase: CCZ27_21260.
- D-Alanine <=> D-Alanyl-D-alanine. ATP + 2 D-Alanine <=> ADP + Orthophosphate + D-Alanyl-D-alanine (R01150, EC 6.3.2.4). Catalysed by D-alanine-D-alanine ligase: CCZ27_01990.
- Pyruvate <=> D-Alanine. D-Amino acid + Pyruvate <=> 2-Oxo acid + D-Alanine (R01344, EC 2.6.1.21). Catalysed by D-alanine transaminase: CCZ27_21260.
- Pyruvate <=> Mercaptopyruvate. Mercaptopyruvate + Thioredoxin <=> Hydrogen sulfide + Pyruvate + Thioredoxin disulfide (R03105, EC 2.8.1.2). Catalysed by thiosulfate/3-mercaptopyruvate sulfurtransferase: CCZ27_05805, CCZ27_13125.
- L-Cysteine <=> D-Cysteine (R00903, EC 5.1.1.10). Catalysed by amino-acid racemase: CCZ27_03930.
- L-Cysteine + [Enzyme]-cysteine <=> [Enzyme]-S-sulfanylcysteine. [Enzyme]-cysteine + L-Cysteine <=> [Enzyme]-S-sulfanylcysteine + L-Alanine (R07460, EC 2.8.1.7). Catalysed by cysteine desulfurase: CCZ27_08405, CCZ27_08410.
- Phosphoenolpyruvate <=> Pyruvate. Nucleoside triphosphate + Pyruvate <=> NDP + Phosphoenolpyruvate (R02320, EC 2.7.1.40). Catalysed by pyruvate kinase: CCZ27_05740, CCZ27_11890, pyk.
- Oxaloacetate <=> L-Aspartate. L-Aspartate + H2O + Oxygen <=> Oxaloacetate + Ammonia + Hydrogen peroxide (R00357, EC 1.4.3.16). Catalysed by L-aspartate oxidase: CCZ27_07235.
- 2-Oxoglutarate <=> Succinyl-CoA. 2-Oxoglutarate + CoA + NAD+ <=> Succinyl-CoA + CO2 + NADH + H+ (R08549, EC 1.2.1.105). Catalysed by 2-oxoglutarate dehydrogenase E1 component: CCZ27_06460; dihydrolipoyl dehydrogenase: lpdA, CCZ27_18725; 2-oxoglutarate dehydrogenase E2 component (dihydrolipoamide succinyltransferase): CCZ27_06465.
- D-Glutamate <=> D-Glutamine. D-Glutamine + H2O <=> D-Glutamate + Ammonia (R01579, EC 3.5.1.38). Catalysed by glutamin-(asparagin-)ase: CCZ27_16325.
- L-Glutamine <=> D-Glutamine (R00579, EC 5.1.1.10). Catalysed by amino-acid racemase: CCZ27_03930.
- 5'-Methylthioadenosine <=> 5'-S-Methyl-5'-thioinosine. 5'-Methylthioadenosine + H2O <=> 5'-S-Methyl-5'-thioinosine + Ammonia (R09660, EC 3.5.4.31). Catalysed by 5-methylthioadenosine/S-adenosylhomocysteine deaminase: CCZ27_11275.
- 5'-S-Methyl-5'-thioinosine <=> S-Methyl-5-thio-D-ribose 1-phosphate. 5'-S-Methyl-5'-thioinosine + Orthophosphate <=> Hypoxanthine + S-Methyl-5-thio-D-ribose 1-phosphate (R09668, EC 2.4.2.44). Catalysed by 5'-methylthioinosine phosphorylase: CCZ27_08505.
- 2-Hydroxy-2,4-pentadienoate <=> 2-Hydroxy-6-oxonona-2,4-diene-1,9-dioate. 2-Hydroxy-2,4-pentadienoate + Succinate <=> 2-Hydroxy-6-oxonona-2,4-diene-1,9-dioate + H2O (R02603, EC 3.7.1.14). Catalysed by 2-hydroxy-6-oxonona-2,4-dienedioate hydrolase: bphD, CCZ27_14715, CCZ27_16010.
- 2-Hydroxy-2,4-pentadienoate <=> 2-Hydroxy-6-oxoocta-2,4,7-trienoate. 2-Hydroxy-6-oxoocta-2,4,7-trienoate + H2O <=> 2-Hydroxy-2,4-pentadienoate + Acrylic acid (R05362, EC 3.7.1.9). Catalysed by 2-hydroxymuconate-semialdehyde hydrolase: CCZ27_04595, CCZ27_20840.
- 2-Hydroxy-6-oxoocta-2,4,7-trienoate <=> 3-Vinylcatechol. 3-Vinylcatechol + Oxygen <=> 2-Hydroxy-6-oxoocta-2,4,7-trienoate (R05404, EC 1.13.11.2). Catalysed by catechol 2,3-dioxygenase: CCZ27_04560, CCZ27_10810, CCZ27_16265.
- 2-Methylpropanoyl-CoA <=> 2-Methylprop-2-enoyl-CoA. 2-Methylpropanoyl-CoA + Acceptor <=> 2-Methylprop-2-enoyl-CoA + Reduced acceptor (R02661, EC 1.3.8.1, 1.3.8.7). Catalysed by butyryl-CoA dehydrogenase: CCZ27_16700; acyl-CoA dehydrogenase: CCZ27_08845, CCZ27_08880.
- 2-Methylprop-2-enoyl-CoA <=> (S)-3-Hydroxyisobutyryl-CoA. 2-Methylprop-2-enoyl-CoA + H2O <=> (S)-3-Hydroxyisobutyryl-CoA (R04224, EC 4.2.1.17). Catalysed by enoyl-CoA hydratase: CCZ27_00695.
- (S)-3-Hydroxyisobutyrate <=> (S)-Methylmalonate semialdehyde. (S)-3-Hydroxyisobutyrate + NAD+ <=> (S)-Methylmalonate semialdehyde + NADH + H+ (R05066, EC 1.1.1.31). Catalysed by 3-hydroxyisobutyrate dehydrogenase: mmsB (CCZ27_07485).
- (S)-Methylmalonate semialdehyde <=> Propanoyl-CoA. (S)-Methylmalonate semialdehyde + CoA + NAD+ <=> Propanoyl-CoA + CO2 + NADH + H+ (R00935, EC 1.2.1.27). Catalysed by malonate-semialdehyde dehydrogenase (acetylating) / methylmalonate-semialdehyde dehydrogenase: mmsA.
- (S)-Methylmalonate semialdehyde <=> Methylmalonate. (S)-Methylmalonate semialdehyde + NAD+ + H2O <=> Methylmalonate + NADH + H+ (R03869, EC 1.2.1.3). Catalysed by aldehyde dehydrogenase (NAD+): CCZ27_18335.
- (9Z,12Z,15Z)-Octadecatrienoic acid <=> Phosphatidylcholine. Phosphatidylcholine + H2O <=> 1-Acyl-sn-glycero-3-phosphocholine + (9Z,12Z,15Z)-Octadecatrienoic acid (R07859, EC 3.1.1.4). Catalysed by phospholipase A1/A2: CCZ27_03070.
- (9Z,12Z,15Z)-Octadecatrienoic acid <=> Phosphatidylcholine. Phosphatidylcholine + H2O <=> 2-Acyl-sn-glycero-3-phosphocholine + (9Z,12Z,15Z)-Octadecatrienoic acid (R07860, EC 3.1.1.32). Catalysed by phospholipase A1/A2: CCZ27_03070.
- D-Phenylalanine <=> Phenylpyruvate. D-Phenylalanine + H2O + Quinone <=> Phenylpyruvate + Ammonia + Hydroquinone (R01374, EC 1.4.5.1). Catalysed by D-amino-acid dehydrogenase: CCZ27_02410.
- Phenylpyruvate <=> 2-Hydroxyphenylacetate. Phenylpyruvate + Oxygen <=> 2-Hydroxyphenylacetate + CO2 (R01372, EC 1.13.11.27). Catalysed by 4-hydroxyphenylpyruvate dioxygenase: hppD.
- D-Phenylalanine <=> Phenylpyruvate. D-Phenylalanine + 2-Oxoglutarate <=> Phenylpyruvate + D-Glutamate (R01582, EC 2.6.1.21). Catalysed by D-alanine transaminase: CCZ27_21260.
- 2-Phenylacetamide <=> Phenylacetic acid. 2-Phenylacetamide + H2O <=> Phenylacetic acid + Ammonia (R02540, EC 3.5.1.4). Catalysed by amidase: CCZ27_20545, CCZ27_20815.
- Phenylacetic acid <=> Phenylacetaldehyde. Phenylacetaldehyde + NAD+ + H2O <=> Phenylacetic acid + NADH + H+ (R02536, EC 1.2.1.39). Catalysed by phenylacetaldehyde dehydrogenase: CCZ27_00415, CCZ27_01440.
- Benzene-1,2,4-triol <=> 2-Maleylacetate. Benzene-1,2,4-triol + Oxygen <=> 2-Maleylacetate (R03891, EC 1.13.11.37). Catalysed by hydroxyquinol 1,2-dioxygenase: CCZ27_18285.
- Benzene-1,2,4-triol <=> 3-Hydroxy-cis,cis-muconate. Benzene-1,2,4-triol + Oxygen <=> 3-Hydroxy-cis,cis-muconate (R04061, EC 1.13.11.37). Catalysed by hydroxyquinol 1,2-dioxygenase: CCZ27_18285.
- 3-Fumarylpyruvate <=> Fumarate + Pyruvate. 3-Fumarylpyruvate + H2O <=> Fumarate + Pyruvate (R01085, EC 3.7.1.20). Catalysed by fumarylpyruvate hydrolase: CCZ27_04090.
- (S)-4-Hydroxymandelate <=> 4-Hydroxyphenylglyoxylate. (S)-4-Hydroxymandelate + Oxygen <=> 4-Hydroxyphenylglyoxylate + Hydrogen peroxide (R06633, EC 1.1.3.46). Catalysed by 4-hydroxymandelate oxidase: CCZ27_15025.
- 4-Hydroxyphenylacetaldehyde <=> 4-Hydroxyphenylacetate. 4-Hydroxyphenylacetaldehyde + NAD+ + H2O <=> 4-Hydroxyphenylacetate + NADH + H+ (R02695, EC 1.2.1.39). Catalysed by phenylacetaldehyde dehydrogenase: CCZ27_00415, CCZ27_01440.
- Ferulate <=> Feruloyl-CoA. Ferulate + CoA + ATP <=> Feruloyl-CoA + Products of ATP breakdown (R05744, EC 6.2.1.34). Catalysed by trans-feruloyl-CoA synthase: CCZ27_17840.
- Itaconate <=> Itaconyl-CoA. ATP + Itaconate + CoA <=> ADP + Orthophosphate + Itaconyl-CoA (R02404, EC 6.2.1.5). Catalysed by succinyl-CoA synthetase alpha subunit: CCZ27_00910; succinyl-CoA synthetase beta subunit: CCZ27_00905.
- D-Fructose 6-phosphate <=> D-Fructose 1,6-bisphosphate. Diphosphate + D-Fructose 6-phosphate <=> Orthophosphate + D-Fructose 1,6-bisphosphate (R00764, EC 2.7.1.90). Catalysed by ATP-dependent phosphofructokinase / diphosphate-dependent phosphofructokinase: CCZ27_12080.
- GTP <=> Guanosine 3'-diphosphate 5'-triphosphate. ATP + GTP <=> AMP + Guanosine 3'-diphosphate 5'-triphosphate (R00429, EC 2.7.6.5). Catalysed by GTP pyrophosphokinase: CCZ27_09975; GTP diphosphokinase / guanosine-3',5'-bis(diphosphate) 3'-diphosphatase: CCZ27_19105.
- Guanosine 3'-diphosphate 5'-triphosphate <=> Guanosine 3',5'-bis(diphosphate). Guanosine 3'-diphosphate 5'-triphosphate + H2O <=> Guanosine 3',5'-bis(diphosphate) + Orthophosphate (R03409, EC 3.6.1.11, 3.6.1.40). Catalysed by exopolyphosphatase / guanosine-5'-triphosphate,3'-diphosphate pyrophosphatase: ppx (CCZ27_09965).
- Guanosine 3',5'-bis(diphosphate) <=> GDP. Guanosine 3',5'-bis(diphosphate) + H2O <=> GDP + Diphosphate (R00336, EC 3.1.7.2). Catalysed by GTP diphosphokinase / guanosine-3',5'-bis(diphosphate) 3'-diphosphatase: CCZ27_19105.
- GDP <=> GTP. GTP + Pyruvate <=> GDP + Phosphoenolpyruvate (R00430, EC 2.7.1.40). Catalysed by pyruvate kinase: CCZ27_05740, CCZ27_11890, pyk.
- GTP <=> 3',5'-Cyclic GMP. GTP <=> 3',5'-Cyclic GMP + Diphosphate (R00434, EC 4.6.1.1). Catalysed by adenylate cyclase: CCZ27_02460, CCZ27_15255.
- Guanine <=> GMP. GMP + Diphosphate <=> Guanine + 5-Phospho-alpha-D-ribose 1-diphosphate (R01229, EC 2.4.2.8). Catalysed by hypoxanthine phosphoribosyltransferase: CCZ27_17025.
- Xanthine <=> Xanthosine 5'-phosphate. Xanthosine 5'-phosphate + Diphosphate <=> Xanthine + 5-Phospho-alpha-D-ribose 1-diphosphate (R02142, EC 2.4.2.8). Catalysed by hypoxanthine phosphoribosyltransferase: CCZ27_17025.
- Xanthosine 5'-phosphate <=> Xanthosine. Xanthosine 5'-phosphate + H2O <=> Xanthosine + Orthophosphate (R02719, EC 3.1.3.5). Catalysed by 5'/3'-nucleotidase: CCZ27_04895; 5'-nucleotidase / UDP-sugar diphosphatase: CCZ27_11650.
- Xanthosine <=> Xanthine. Xanthosine + Orthophosphate <=> Xanthine + alpha-D-Ribose 1-phosphate (R02297, EC 2.4.2.1). Catalysed by purine/pyrimidine-nucleoside phosphorylase: CCZ27_11140.
- dGTP <=> dGMP. dGTP + H2O <=> dGMP + Diphosphate (R01855, EC 3.6.1.-). Catalysed by XTP/dITP diphosphohydrolase: rdgB (CCZ27_19745).
- dGTP <=> Deoxyguanosine. dGTP + H2O <=> Deoxyguanosine + Triphosphate (R01856, EC 3.1.5.1). Catalysed by dGTPase: CCZ27_16090.
- Deoxyguanosine <=> dGMP. dGMP + H2O <=> Deoxyguanosine + Orthophosphate (R01968, EC 3.1.3.5). Catalysed by 5'/3'-nucleotidase: CCZ27_04895; 5'-nucleotidase / UDP-sugar diphosphatase: CCZ27_11650.
- GTP <=> dGTP. GTP + Formate <=> dGTP + CO2 + H2O (R11633, EC 1.1.98.6). Catalysed by ribonucleoside-triphosphate reductase (formate): CCZ27_07455.
- Dihydrofolate <=> Folate. Dihydrofolate + NAD+ <=> Folate + NADH + H+ (R02235, EC 1.5.1.3). Catalysed by dihydrofolate reductase: CCZ27_03125.
- Folate <=> Tetrahydrofolate. Tetrahydrofolate + 2 NAD+ <=> Folate + 2 NADH + 2 H+ (R00937, EC 1.5.1.3). Catalysed by dihydrofolate reductase: CCZ27_03125.
- Tetrahydrofolate <=> 10-Formyltetrahydrofolate. 10-Formyltetrahydrofolate + H2O <=> Formate + Tetrahydrofolate (R00944, EC 3.5.1.10). Catalysed by formyltetrahydrofolate deformylase: purU (CCZ27_17455).
- Tetrahydrofolate <=> 10-Formyltetrahydrofolate. L-Methionyl-tRNA + 10-Formyltetrahydrofolate <=> Tetrahydrofolate + N-Formylmethionyl-tRNA (R03940, EC 2.1.2.9). Catalysed by methionyl-tRNA formyltransferase: CCZ27_20380.
- Tetrahydrofolate <=> 5,10-Methenyltetrahydrofolate. 5'-Phosphoribosylglycinamide + 5,10-Methenyltetrahydrofolate + H2O <=> 5'-Phosphoribosyl-N-formylglycinamide + Tetrahydrofolate (R04326, EC 2.1.2.2). Catalysed by phosphoribosylglycinamide formyltransferase 1: CCZ27_04005.
- Folate <=> Tetrahydrofolate. Tetrahydrofolate + 2 NADP+ <=> Folate + 2 NADPH + 2 H+ (R00940, EC 1.5.1.3). Catalysed by dihydrofolate reductase: CCZ27_03125.
- Dihydrofolate <=> Folate. Dihydrofolate + NADP+ <=> Folate + NADPH + H+ (R02236, EC 1.5.1.3). Catalysed by dihydrofolate reductase: CCZ27_03125.
- L-Methionine <=> Methanethiol. O-Acetyl-L-homoserine + Methanethiol <=> L-Methionine + Acetate (R00651, EC 2.5.1.49). Catalysed by O-acetylhomoserine (thiol)-lyase: CCZ27_06225.
- Thiosulfate <=> Sulfite. Thiosulfate + Cyanide ion <=> Sulfite + Thiocyanate (R01931, EC 2.8.1.1). Catalysed by thiosulfate/3-mercaptopyruvate sulfurtransferase: CCZ27_05805, CCZ27_13125; thiosulfate sulfurtransferase: CCZ27_18960.
- Sulfate <=> Adenylyl sulfate. ADP + Sulfate <=> Orthophosphate + Adenylyl sulfate (R00530, EC 2.7.7.5). Catalysed by sulfate adenylyltransferase (ADP) / ATP adenylyltransferase: CCZ27_00250, CCZ27_06320.
- Adenylyl sulfate <=> P1,P4-Bis(5'-adenosyl)tetraphosphate. Adenylyl sulfate + ATP <=> Sulfate + P1,P4-Bis(5'-adenosyl)tetraphosphate (R01618, EC 2.7.7.53). Catalysed by sulfate adenylyltransferase (ADP) / ATP adenylyltransferase: CCZ27_00250, CCZ27_06320.
- P1,P4-Bis(5'-adenosyl)tetraphosphate <=> ADP. P1,P4-Bis(5'-adenosyl)tetraphosphate + H2O <=> 2 ADP (R00125, EC 3.6.1.41). Catalysed by bis(5'-nucleosyl)-tetraphosphatase (symmetrical): CCZ27_01830.
- AMP <=> Adenine. AMP + H2O <=> Adenine + D-Ribose 5-phosphate (R00182, EC 3.2.2.4). Catalysed by AMP nucleosidase: CCZ27_20965.
- AMP <=> Adenosine. ATP + Adenosine <=> ADP + AMP (R00185, EC 2.7.1.20). Catalysed by adenosine kinase: CCZ27_01855.
- Adenosine <=> Adenine. Adenosine + Orthophosphate <=> Adenine + alpha-D-Ribose 1-phosphate (R01561, EC 2.4.2.1). Catalysed by purine-nucleoside/S-methyl-5'-thioadenosine phosphorylase / adenosine deaminase: CCZ27_04105; purine/pyrimidine-nucleoside phosphorylase: CCZ27_11140.
- P1,P4-Bis(5'-adenosyl)tetraphosphate <=> ADP. ADP + ATP <=> Orthophosphate + P1,P4-Bis(5'-adenosyl)tetraphosphate (R00126, EC 2.7.7.53). Catalysed by sulfate adenylyltransferase (ADP) / ATP adenylyltransferase: CCZ27_00250, CCZ27_06320.
- ATP <=> 3',5'-Cyclic AMP. ATP <=> 3',5'-Cyclic AMP + Diphosphate (R00089, EC 4.6.1.1). Catalysed by adenylate cyclase: CCZ27_02460, CCZ27_15255.
- dATP <=> dADP. dATP + Pyruvate <=> dADP + Phosphoenolpyruvate (R01138, EC 2.7.1.40). Catalysed by pyruvate kinase: CCZ27_05740, CCZ27_11890, pyk.
- dADP <=> dAMP. ATP + dAMP <=> ADP + dADP (R01547, EC 2.7.4.3). Catalysed by adenylate kinase: CCZ27_12085.
- dAMP <=> Deoxyadenosine. dAMP + H2O <=> Deoxyadenosine + Orthophosphate (R02088, EC 3.1.3.5). Catalysed by 5'/3'-nucleotidase: CCZ27_04895; 5'-nucleotidase / UDP-sugar diphosphatase: CCZ27_11650.
- ATP <=> dATP. ATP + Formate <=> dATP + CO2 + H2O (R11634, EC 1.1.98.6). Catalysed by ribonucleoside-triphosphate reductase (formate): CCZ27_07455.
- Dimethyl sulfone <=> Methanesulfonic acid. Dimethyl sulfone + 2 Reduced FMN + 2 Oxygen <=> Methanesulfonic acid + Formaldehyde + 2 FMN + 2 H2O (R10203, EC 1.14.14.35). Catalysed by dimethylsulfone monooxygenase: sfnG (CCZ27_05555).
- Methanesulfonic acid <=> Sulfite. Methanesulfonic acid + NADH + H+ + Oxygen <=> Formaldehyde + NAD+ + Sulfite + H2O (R09513, EC 1.14.13.111). Catalysed by toluene monooxygenase system ferredoxin subunit: CCZ27_06380; toluene monooxygenase electron transfer component: CCZ27_06365.
- Methanesulfonic acid <=> Sulfite. Methanesulfonic acid + Reduced FMN + Oxygen <=> FMN + Sulfite + H2O + Formaldehyde (R10206, EC 1.14.14.34, 1.14.14.5). Catalysed by FMN reductase: CCZ27_03655, msuE (CCZ27_05550), ssuE (CCZ27_12760); alkanesulfonate monooxygenase: CCZ27_03695, CCZ27_03700, ssuD (CCZ27_05560), ssuD (CCZ27_05825), CCZ27_12765.
- Cob(I)yrinate a,c diamide <=> Adenosyl cobyrinate a,c diamide. Cob(I)yrinate a,c diamide + ATP <=> Adenosyl cobyrinate a,c diamide + Triphosphate (R05220, EC 2.5.1.17). Catalysed by cob(I)alamin adenosyltransferase: CCZ27_13600; cob(I)alamin adenosyltransferase: cobO.
- Hypoxanthine <=> Adenine. Adenine + H2O <=> Hypoxanthine + Ammonia (R01244, EC 3.5.4.2). Catalysed by adenine deaminase: CCZ27_21550.
- IMP <=> Hypoxanthine. IMP + Diphosphate <=> Hypoxanthine + 5-Phospho-alpha-D-ribose 1-diphosphate (R01132, EC 2.4.2.8). Catalysed by hypoxanthine phosphoribosyltransferase: CCZ27_17025.
- Dimethylallyl diphosphate <=> tRNA containing 6-isopentenyladenosine. Dimethylallyl diphosphate + tRNA adenine <=> Diphosphate + tRNA containing 6-isopentenyladenosine (R01122, EC 2.5.1.75). Catalysed by tRNA dimethylallyltransferase: CCZ27_03975.
- 3-Methyl-2-oxobutanoic acid <=> L-Valine. L-Valine + Pyruvate <=> 3-Methyl-2-oxobutanoic acid + L-Alanine (R01215, EC 2.6.1.66). Catalysed by alanine-synthesizing transaminase: CCZ27_06975.
- 3-Methyl-2-oxobutanoic acid <=> L-Valine. L-Valine + H2O + NAD+ <=> 3-Methyl-2-oxobutanoic acid + Ammonia + NADH + H+ (R01434, EC 1.4.1.9). Catalysed by leucine dehydrogenase: CCZ27_01370.
- 2-Oxobutanoate <=> Propanoyl-CoA. 2-Oxobutanoate + CoA <=> Propanoyl-CoA + Formate (R06987, EC 2.3.1.54). Catalysed by formate C-acetyltransferase: pflB.
- (S)-3-Methyl-2-oxopentanoic acid <=> L-Isoleucine. L-Isoleucine + NAD+ + H2O <=> (S)-3-Methyl-2-oxopentanoic acid + Ammonia + NADH + H+ (R02196, EC 1.4.1.9). Catalysed by leucine dehydrogenase: CCZ27_01370.
- D-Fructose 1-phosphate <=> Glycerone phosphate. D-Fructose 1-phosphate <=> Glycerone phosphate + D-Glyceraldehyde (R02568, EC 4.1.2.13). Catalysed by fructose-bisphosphate aldolase, class II: CCZ27_13860.
- D-Mannose <=> D-Mannose 6-phosphate. Protein N(pi)-phospho-L-histidine + D-Mannose <=> Protein histidine + D-Mannose 6-phosphate (R02630, EC 2.7.1.191). Catalysed by mannose PTS system EIIA component: CCZ27_18370.
- beta-D-Glucose <=> beta-D-Glucose 6-phosphate. ATP + beta-D-Glucose <=> ADP + beta-D-Glucose 6-phosphate (R01600, EC 2.7.1.2). Catalysed by glucokinase: CCZ27_09225.
- CTP <=> CMP. CTP + H2O <=> CMP + Diphosphate (R00515, EC 3.6.1.-). Catalysed by nucleoside triphosphate pyrophosphatase: CCZ27_21835.
- CMP <=> Cytidine. CMP + H2O <=> Cytidine + Orthophosphate (R00511, EC 3.1.3.5). Catalysed by 5'/3'-nucleotidase: CCZ27_04895; 5'-nucleotidase / UDP-sugar diphosphatase: CCZ27_11650.
- Cytidine <=> Uridine. Cytidine + H2O <=> Uridine + Ammonia (R01878, EC 3.5.4.5). Catalysed by cytidine deaminase: CCZ27_16925.
- Cytidine <=> Cytosine. Cytidine + Orthophosphate <=> Cytosine + alpha-D-Ribose 1-phosphate (R02296, EC 2.4.2.2). Catalysed by purine/pyrimidine-nucleoside phosphorylase: CCZ27_11140.
- dCTP <=> dUTP. dCTP + H2O <=> dUTP + Ammonia (R02325, EC 3.5.4.13). Catalysed by dCTP deaminase: CCZ27_03115.
- dUDP <=> dUMP. ATP + dUMP <=> ADP + dUDP (R02098, EC 2.7.4.9). Catalysed by dTMP kinase: CCZ27_08075.
- dUTP <=> UTP. UTP + Formate <=> dUTP + CO2 + H2O (R11635, EC 1.1.98.6). Catalysed by ribonucleoside-triphosphate reductase (formate): CCZ27_07455.
- CTP <=> dCTP. CTP + Formate <=> dCTP + CO2 + H2O (R11636, EC 1.1.98.6). Catalysed by ribonucleoside-triphosphate reductase (formate): CCZ27_07455.
- D-Lysine <=> 6-Amino-2-oxohexanoate. D-Lysine + 2-Oxo acid <=> 6-Amino-2-oxohexanoate + D-Amino acid (R02851, EC 2.6.1.21). Catalysed by D-alanine transaminase: CCZ27_21260.
- L-Serine <=> D-Serine (R00589, EC 5.1.1.10). Catalysed by amino-acid racemase: CCZ27_03930.
- L-Serine <=> 5,10-Methylenetetrahydromethanopterin. L-Serine + 5,6,7,8-Tetrahydromethanopterin <=> 5,10-Methylenetetrahydromethanopterin + Glycine + H2O (R09099, EC 2.1.2.1). Catalysed by glycine hydroxymethyltransferase: glyA.
- D-Glycerate <=> 2-Hydroxy-3-oxopropanoate. D-Glycerate + NAD+ <=> 2-Hydroxy-3-oxopropanoate + NADH + H+ (R01745, EC 1.1.1.60). Catalysed by 2-hydroxy-3-oxopropionate reductase: CCZ27_14310, CCZ27_14315, CCZ27_15380.
- D-Glycerate <=> 2-Hydroxy-3-oxopropanoate. D-Glycerate + NADP+ <=> 2-Hydroxy-3-oxopropanoate + NADPH + H+ (R01747, EC 1.1.1.60). Catalysed by 2-hydroxy-3-oxopropionate reductase: CCZ27_14310, CCZ27_14315, CCZ27_15380.
- N-Acetyl-D-glucosamine <=> N-Acetyl-alpha-D-glucosamine 1-phosphate. N-Acetyl-D-glucosamine + ATP <=> N-Acetyl-alpha-D-glucosamine 1-phosphate + ADP (R08968, EC 2.7.1.162, 2.7.1.-). Catalysed by N-acetylmuramate 1-kinase: CCZ27_02845.
- Chitobiose <=> N-Acetyl-D-glucosamine. Chitobiose + H2O <=> 2 N-Acetyl-D-glucosamine (R00022, EC 3.2.1.52). Catalysed by beta-N-acetylhexosaminidase: CCZ27_07315.
- Uroporphyrinogen I <=> Coproporphyrinogen I. Uroporphyrinogen I <=> Coproporphyrinogen I + 4 CO2 (R04972, EC 4.1.1.37). Catalysed by uroporphyrinogen decarboxylase: CCZ27_19865.
- Protoporphyrin <=> Magnesium protoporphyrin. ATP + Protoporphyrin + Magnesium cation + H2O <=> ADP + Orthophosphate + Magnesium protoporphyrin + 2 H+ (R03877, EC 6.6.1.1). Catalysed by magnesium chelatase subunit I: CCZ27_04285.
- Heme <=> Heme O. Heme + H2O + trans,trans-Farnesyl diphosphate <=> Heme O + Diphosphate (R07411, EC 2.5.1.141). Catalysed by heme o synthase: CCZ27_01515.
- Heme O <=> Heme A. Heme O + H2O + 2 Acceptor <=> Heme A + 2 Reduced acceptor (R07412, EC 1.17.99.9). Catalysed by heme a synthase: CCZ27_01510.
- Hydroxyproline <=> L-1-Pyrroline-3-hydroxy-5-carboxylate. Hydroxyproline + NAD+ <=> L-1-Pyrroline-3-hydroxy-5-carboxylate + NADH + H+ (R03291, EC 1.5.1.2). Catalysed by pyrroline-5-carboxylate reductase: CCZ27_22260.
- Hydroxyproline <=> L-1-Pyrroline-3-hydroxy-5-carboxylate. Hydroxyproline + NADP+ <=> L-1-Pyrroline-3-hydroxy-5-carboxylate + NADPH + H+ (R03293, EC 1.5.1.2). Catalysed by pyrroline-5-carboxylate reductase: CCZ27_22260.
- alpha-D-Ribose 1-phosphate <=> D-Ribose 5-phosphate (R01057, EC 5.4.2.2). Catalysed by phosphoglucomutase: CCZ27_07365; phosphomannomutase / phosphoglucomutase: CCZ27_13585.
- UMP <=> UTP. UTP + H2O <=> UMP + Diphosphate (R00662, EC 3.6.1.-). Catalysed by nucleoside triphosphate pyrophosphatase: CCZ27_21835; UTP pyrophosphatase: CCZ27_00495.
- UMP <=> Uridine. UMP + H2O <=> Uridine + Orthophosphate (R00963, EC 3.1.3.5). Catalysed by 5'/3'-nucleotidase: CCZ27_04895; 5'-nucleotidase / UDP-sugar diphosphatase: CCZ27_11650.
- UMP <=> Uracil. UMP + Diphosphate <=> Uracil + 5-Phospho-alpha-D-ribose 1-diphosphate (R00966, EC 2.4.2.9). Catalysed by pyrimidine operon attenuation protein / uracil phosphoribosyltransferase: CCZ27_02435, CCZ27_22285.
- Thiamin diphosphate <=> Thiamin monophosphate. Thiamin diphosphate + H2O <=> Thiamin monophosphate + Orthophosphate (R00615, EC 3.6.1.-). Catalysed by ribosome biogenesis GTPase / thiamine phosphate phosphatase: rsgA.
- Thiamin diphosphate <=> Thiamin triphosphate. Thiamin diphosphate + ADP <=> Thiamin triphosphate + AMP (R11319, EC 2.7.4.3). Catalysed by adenylate kinase: CCZ27_12085.
- Inositol 1-phosphate <=> myo-Inositol. Inositol 1-phosphate + H2O <=> myo-Inositol + Orthophosphate (R01185, EC 3.1.3.25). Catalysed by myo-inositol-1(or 4)-monophosphatase: CCZ27_08385, CCZ27_13820.
